# Cardiolipin Biosynthesis CL(10:0/13:0/i-15:0/16:0) (SMP0177305)

Organism: Homo sapiens
Category: Metabolic

## Summary
Cardiolipin (CL) is an important component of the inner mitochondrial membrane where it constitutes about 20% of the total lipid composition. It is essential for the optimal function of numerous enzymes that are involved in mitochondrial energy metabolism (Wikipedia). Cardiolipin biosynthesis occurs mainly in the mitochondria, but there also exists an alternative synthesis route for CDP-diacylglycerol that takes place in the endoplasmic reticulum. This second route may supplement this pathway. All membrane-localized enzymes are coloured dark green in the image. First, dihydroxyacetone phosphate (or glycerone phosphate) from glycolysis is used by the cytosolic enzyme glycerol-3-phosphate dehydrogenase [NAD(+)] to synthesize sn-glycerol 3-phosphate. Second, the mitochondrial outer membrane enzyme glycerol-3-phosphate acyltransferase esterifies an acyl-group to the sn-1 position of sn-glycerol 3-phosphate to form 1-acyl-sn-glycerol 3-phosphate (lysophosphatidic acid or LPA). Third, the enzyme 1-acyl-sn-glycerol-3-phosphate acyltransferase converts LPA into phosphatidic acid (PA or 1,2-diacyl-sn-glycerol 3-phosphate) by esterifying an acyl-group to the sn-2 position of the glycerol backbone. PA is then transferred to the inner mitochondrial membrane to continue cardiolipin synthesis. Fourth, magnesium-dependent phosphatidate cytidylyltransferase catalyzes the conversion of PA into CDP-diacylglycerol. Fifth, CDP-diacylglycerol--glycerol-3-phosphate 3-phosphatidyltransferase synthesizes phosphatidylglycerophosphate (PGP). Sixth, phosphatidylglycerophosphatase and protein-tyrosine phosphatase dephosphorylates PGP to form phosphatidylglycerol (PG). Last, cardiolipin synthase catalyzes the synthesis of cardiolipin by transferring a phosphatidyl group from a second CDP-diacylglycerol to PG. It requires a divalent metal cation cofactor.

## Reactions among these elements
1. Dihydroxyacetone phosphate + NADH => Glycerol 3-phosphate + NAD; catalysed by Glycerol-3-phosphate dehydrogenase [NAD(+)], cytoplasmic (GPD1)
2. Decanoyl-CoA + Glycerol 3-phosphate => Coenzyme A + LysoPA(10:0/0:0); catalysed by Glycerol-3-phosphate acyltransferase (GPAM), glycerol-3-phosphate acyltransferase
3. LysoPA(10:0/0:0) + Tridecanoyl-CoA => Coenzyme A + PA(10:0/13:0); catalysed by 1-Acyl-sn-glycerol-3-phosphate acyltransferase epsilon

## Proteins
Glycerol-3-phosphate dehydrogenase [NAD(+)], cytoplasmic (GPD1, P21695); 1-Acyl-sn-glycerol-3-phosphate acyltransferase epsilon (AGPAT5, Q9NUQ2); Phosphatidate cytidylyltransferase 2 (CDS2, O95674); CDP-diacylglycerol--glycerol-3-phosphate 3-phosphatidyltransferase, mitochondrial (PGS1, Q32NB8); Phosphatidylglycerophosphatase and protein-tyrosine phosphatase 1 (PTPMT1, Q8WUK0); Cardiolipin synthase (CRLS1, Q9UJA2); Glycerol-3-phosphate acyltransferase

## Genes in the diagram
GPAM

## Metabolites
Coenzyme A; Cytidine monophosphate; Cytidine triphosphate; Decanoyl-CoA; Dihydroxyacetone phosphate; Glycerol 3-phosphate; Hydrogen Ion; LysoPA(10:0/0:0); NAD; NADH; PA(10:0/13:0); PG(16:0/16:0); Phosphate; Pyrophosphate; Tridecanoyl-CoA; Water

## References
PMID 16678169, PMID 21173190, PMID 22409430, PMID 16460752, PMID 24549054, PMID 7772607, PMID 14702039, PMID 17974005